Serine and glycine biosynthesis in Homo sapiens
Subsystem of S1SBMLmodel (Benjamin-Reyes-S/Constraint_Based_Models_statistics-comparison), a genome-scale metabolic model of Homo sapiens. It holds 5 reactions and 7 genes.

- NAD + 3-Phospho-D-glycerate <-> H + NADH + 3-Phosphonooxypyruvate in the cytosol. PGCD 3-Phospho-D-glycerate + NAD+ --> 3-Phosphonooxypyruvate + NADH + H+ (EC 1.1.1.95), encoded by PHGDH or UBAC2. KEGG R01513; MetaNetX MNXR102527.
- L-Glutamate + 3-Phosphonooxypyruvate <-> 2-Oxoglutarate + O-Phospho-L-serine in the cytosol. PSERT 3-Phosphonooxypyruvate + L-Glutamate --> O-Phospho-L-serine + 2-Oxoglutarate (EC 2.6.1.52), encoded by PSAT1. KEGG R04173; MetaNetX MNXR162393.
- H2O + O-Phospho-L-serine -> Orthophosphate + L-Serine in the cytosol. PSP L O-Phospho-L-serine + H2O --> L-Serine + Orthophosphate (EC 3.1.3.3, 3.1.3.2, 3.1.3.29), encoded by PSPH or VPS29. KEGG R00582; MetaNetX MNXR162386.
- Tetrahydrofolate + L-Serine <-> H2O + Glycine + 5,10-Methylenetetrahydrofolate in the cytosol. GHMT2r Tetrahydrofolate + L-Serine --> 5,10-Methylenetetrahydrofolate + Glycine + H2O (EC 2.1.2.1), encoded by SHMT1. KEGG R00945; MetaNetX MNXR188117.
- Tetrahydrofolate + L-Serine <-> H2O + Glycine + 5,10-Methylenetetrahydrofolate in the mitochondrion. GHMT2rm Tetrahydrofolate + L-Serine --> 5,10-Methylenetetrahydrofolate + Glycine + H2O (EC 2.1.2.1), encoded by SHMT2 or SHMT1. KEGG R00945; MetaNetX MNXR188117.

Genes: PHGDH, UBAC2, PSAT1, PSPH, VPS29, SHMT1, SHMT2